Cardiolipin Biosynthesis CL(20:4(5Z,8Z,11Z,14Z)/18:1(9Z)/22:5(4Z,7Z,10Z,13Z,16Z)/22:5(7Z,10Z,13Z,16Z,19Z)) (SMP0072086, PW073102)

Organism: Mus musculus
Category: Metabolic

Summary:
Cardiolipin (CL) is an important component of the inner mitochondrial membrane where it constitutes about 20% of the total lipid composition. It is essential for the optimal function of numerous enzymes that are involved in mitochondrial energy metabolism (Wikipedia). Cardiolipin biosynthesis occurs mainly in the mitochondria, but there also exists an alternative synthesis route for CDP-diacylglycerol that takes place in the endoplasmic reticulum. This second route may supplement this pathway. All membrane-localized enzymes are coloured dark green in the image. First, dihydroxyacetone phosphate (or glycerone phosphate) from glycolysis is used by the cytosolic enzyme glycerol-3-phosphate dehydrogenase [NAD(+)] to synthesize sn-glycerol 3-phosphate. Second, the mitochondrial outer membrane enzyme glycerol-3-phosphate acyltransferase esterifies an acyl-group to the sn-1 position of sn-glycerol 3-phosphate to form 1-acyl-sn-glycerol 3-phosphate (lysophosphatidic acid or LPA). Third, the enzyme 1-acyl-sn-glycerol-3-phosphate acyltransferase converts LPA into phosphatidic acid (PA or 1,2-diacyl-sn-glycerol 3-phosphate) by esterifying an acyl-group to the sn-2 position of the glycerol backbone. PA is then transferred to the inner mitochondrial membrane to continue cardiolipin synthesis. Fourth, magnesium-dependent phosphatidate cytidylyltransferase catalyzes the conversion of PA into CDP-diacylglycerol. Fifth, CDP-diacylglycerol--glycerol-3-phosphate 3-phosphatidyltransferase synthesizes phosphatidylglycerophosphate (PGP). Sixth, phosphatidylglycerophosphatase and protein-tyrosine phosphatase dephosphorylates PGP to form phosphatidylglycerol (PG). Last, cardiolipin synthase catalyzes the synthesis of cardiolipin by transferring a phosphatidyl group from a second CDP-diacylglycerol to PG. It requires a divalent metal cation cofactor.

Proteins:
Glycerol-3-phosphate acyltransferase 1, mitochondrial (Gpam, Q61586); Phosphatidylglycerophosphatase and protein-tyrosine phosphatase 1 (Ptpmt1, Q66GT5); CDP-diacylglycerol--glycerol-3-phosphate 3-phosphatidyltransferase, mitochondrial (Pgs1, Q8BHF7); Phosphatidate cytidylyltransferase 2 (Cds2, Q99L43); 1-acyl-sn-glycerol-3-phosphate acyltransferase epsilon (Agpat5, Q9D1E8); Cardiolipin synthase (CMP-forming) (Crls1, Q80ZM8); Glycerol-3-phosphate dehydrogenase [NAD(+)], cytoplasmic (Gpd1, P13707)

Metabolites:
Arachidonyl-CoA; CDP-DG(20:4(5Z,8Z,11Z,14Z)/18:1(9Z)); CDP-DG(22:5(4Z,7Z,10Z,13Z,16Z)/22:5(7Z,10Z,13Z,16Z,19Z)); CL(20:4(5Z,8Z,11Z,14Z)/18:1(9Z)/22:5(4Z,7Z,10Z,13Z,16Z)/22:5(7Z,10Z,13Z,16Z,19Z)); Coenzyme A; Cytidine monophosphate; Cytidine triphosphate; Dihydroxyacetone phosphate; Glycerol 3-phosphate; Hydrogen Ion; LPA(20:4(5Z,8Z,11Z,14Z)/0:0); NAD; NADH; Oleoyl-CoA; PA(20:4(5Z,8Z,11Z,14Z)/18:1(9Z)); PG(20:4(5Z,8Z,11Z,14Z)/18:1(9Z)); PGP(20:4(5Z,8Z,11Z,14Z)/18:1(9Z)); Phosphate; Pyrophosphate; Water

Reactions:
1. NADH + Dihydroxyacetone phosphate + Hydrogen Ion => NAD + Glycerol 3-phosphate; catalysed by Glycerol-3-phosphate dehydrogenase [NAD(+)], cytoplasmic (Gpd1)
2. Arachidonyl-CoA + Glycerol 3-phosphate => Coenzyme A + LPA(20:4(5Z,8Z,11Z,14Z)/0:0); catalysed by Glycerol-3-phosphate acyltransferase 1, mitochondrial (Gpam)
3. LPA(20:4(5Z,8Z,11Z,14Z)/0:0) + Oleoyl-CoA => Coenzyme A + PA(20:4(5Z,8Z,11Z,14Z)/18:1(9Z)); catalysed by 1-acyl-sn-glycerol-3-phosphate acyltransferase epsilon (Agpat5)
4. Transport: PA(20:4(5Z,8Z,11Z,14Z)/18:1(9Z)) [Mitochondrial Outer Membrane] => PA(20:4(5Z,8Z,11Z,14Z)/18:1(9Z)) [Mitochondrial Inner Membrane]
5. PA(20:4(5Z,8Z,11Z,14Z)/18:1(9Z)) + Cytidine triphosphate => CDP-DG(20:4(5Z,8Z,11Z,14Z)/18:1(9Z)) + Pyrophosphate; catalysed by Phosphatidate cytidylyltransferase 2 (Cds2); EC 2.7.7.41
6. CDP-DG(20:4(5Z,8Z,11Z,14Z)/18:1(9Z)) + Glycerol 3-phosphate => Cytidine monophosphate + PGP(20:4(5Z,8Z,11Z,14Z)/18:1(9Z)); catalysed by CDP-diacylglycerol--glycerol-3-phosphate 3-phosphatidyltransferase, mitochondrial (Pgs1); EC 2.7.8.5
7. Water + PGP(20:4(5Z,8Z,11Z,14Z)/18:1(9Z)) => Phosphate + PG(20:4(5Z,8Z,11Z,14Z)/18:1(9Z)); catalysed by Phosphatidylglycerophosphatase and protein-tyrosine phosphatase 1 (Ptpmt1)
8. CDP-DG(22:5(4Z,7Z,10Z,13Z,16Z)/22:5(7Z,10Z,13Z,16Z,19Z)) + PG(20:4(5Z,8Z,11Z,14Z)/18:1(9Z)) => Cytidine monophosphate + CL(20:4(5Z,8Z,11Z,14Z)/18:1(9Z)/22:5(4Z,7Z,10Z,13Z,16Z)/22:5(7Z,10Z,13Z,16Z,19Z)); catalysed by Cardiolipin synthase (CMP-forming) (Crls1)

Linked pathways:
Glycolysis via Dihydroxyacetone phosphate